Sulfur metabolism in Staphylococcus epidermidis VCU028
Subsystem of AGORA2 Staphylococcus epidermidis VCU028, a genome-scale metabolic model of Staphylococcus epidermidis VCU028, version 2.01. It holds 8 reactions and 16 genes.

reaction | equation | compartment | EC | gene rule | PMID
ACOASL: S-Alkyl-L-cysteine S-oxide alkyl-sulfenate-lyase | S-Alkyl-L-cysteine S-oxide ⇌ 2-aminoacrylic acid + Alkyl sulfenate | cytosol | - | metC or SEVCU028_RS02970 | -
APSRmq: Adenosine phosphosulfate reductase (Menaquinol) | Menaquinol 8 + Phosphoadenosine phosphosulfate → 2 H+ + Menaquinone 8 + adenosine 3,5-bismonophosphate(4-) + Sulfite | cytosol | 1.8.4.8 | 904317.3.67_12.peg | -
SULRi: sulfite reductase (NADPH2) | 5 H+ + 3 NADPH + Sulfite → 3 H2O + Hydrogen sulfide + 3 NADP+ | cytosol | 1.8.1.2 | 904317.3.68_15.peg or 904317.3.69_14.peg | -
TSULST: Thiosulfate thiol sulfurtransferase | 2 Reduced glutathione + thiosulfate(2-) ⇌ Oxidized glutathione + Hydrogen sulfide + Sulfite | cytosol | - | SEVCU028_RS09815 or EQW00_RS06155 or WP_002468879.1 | -
H2O2OR: thiol-containing-reductant:hydroperoxide oxidoreductase | 2 Aryl thiol + Hydroperoxide ⇌ H2O + alcohol + Oxidized thiol-containing reductant (R-S-S-R) | cytosol | - | bcp | -
MPTGPH: S-Methyl-3-phospho-1-thio-D-glycerate phosphohydrolase | H2O + S-Methyl-3-phospho-1-thio-D-glycerate ⇌ H+ + S-Methyl-1-thio-D-glycerate + phosphate | cytosol | - | EQW00_RS11025 or SEVCU028_RS01485 | -
PAAMOR: AMP,sulfite:thioredoxin-disulfide oxidoreductase(adenosine-5-phosphosulfate-forming) | H2O + Phosphoadenosine phosphosulfate + Reduced thioredoxin → AMP + 2 H+ + phosphate + Sulfite + Oxidized thioredoxin | cytosol | 1.8.4.10 | SEVCU028_RS11060 and SEVCU028_RS11060 | -
TRDRr: Thioredoxin reductase (EC 1.8.1.9) | H+ + NADPH + Oxidized thioredoxin ⇌ NADP+ + Reduced thioredoxin | cytosol | 1.8.1.9 | ypdA or SEVCU028_RS08215 or SEVCU028_RS10455 or trxB | -